Pathway: Biosynthesis of amino acids - Magallana gigas (Pacific oyster)
KEGG pathway crg01230
Organism: Magallana gigas (Pacific oyster) (Eukaryotes > Animals > other Protostomes > Mollusks)
Derived from the reference map by orthology, which does not show that the pathway is active here.
Class: Pathway map

Glycolysis, core module involving three-carbon compounds (module M00002, complete in this genome):
1. Glycerone phosphate <=> D-Glyceraldehyde 3-phosphate. D-Glyceraldehyde 3-phosphate <=> Glycerone phosphate (R01015, EC 5.3.1.1). Catalysed by triosephosphate isomerase (TIM): 105347662.
2. D-Glyceraldehyde 3-phosphate <=> 3-Phospho-D-glyceroyl phosphate. D-Glyceraldehyde 3-phosphate + Orthophosphate + NAD+ <=> 3-Phospho-D-glyceroyl phosphate + NADH + H+ (R01061, EC 1.2.1.12). Catalysed by glyceraldehyde 3-phosphate dehydrogenase (phosphorylating): 105340512.
3. 3-Phospho-D-glyceroyl phosphate <=> 3-Phospho-D-glycerate. ATP + 3-Phospho-D-glycerate <=> ADP + 3-Phospho-D-glyceroyl phosphate (R01512, EC 2.7.2.3). Catalysed by phosphoglycerate kinase: 105322313.
4. 3-Phospho-D-glycerate <=> 2-Phospho-D-glycerate. 2-Phospho-D-glycerate <=> 3-Phospho-D-glycerate (R01518, EC 5.4.2.11). Catalysed by 2,3-bisphosphoglycerate-dependent phosphoglycerate mutase: 105347640.
5. 2-Phospho-D-glycerate <=> Phosphoenolpyruvate. 2-Phospho-D-glycerate <=> Phosphoenolpyruvate + H2O (R00658, EC 4.2.1.11). Catalysed by enolase 1/2/3: 105334471; enolase 4: 105323703.
6. Phosphoenolpyruvate => Pyruvate. ATP + Pyruvate <=> ADP + Phosphoenolpyruvate (R00200, EC 2.7.1.40). Catalysed by pyruvate kinase: 105330868, 105335442.

Pentose phosphate pathway, non-oxidative phase, fructose-6P => ribose-5P (module M00007, complete in this genome):
1. D-Fructose 6-phosphate + D-Glyceraldehyde 3-phosphate <=> D-Erythrose 4-phosphate + D-Xylulose 5-phosphate (R01067, EC 2.2.1.1). Catalysed by transketolase: 105328534.
2. D-Erythrose 4-phosphate + D-Fructose 6-phosphate <=> Sedoheptulose 7-phosphate + D-Glyceraldehyde 3-phosphate. Sedoheptulose 7-phosphate + D-Glyceraldehyde 3-phosphate <=> D-Erythrose 4-phosphate + D-Fructose 6-phosphate (R08575, EC 2.2.1.2). Catalysed by transaldolase: 105335180.
3. Sedoheptulose 7-phosphate + D-Glyceraldehyde 3-phosphate <=> D-Ribose 5-phosphate + D-Xylulose 5-phosphate (R01641, EC 2.2.1.1). Catalysed by transketolase: 105328534.
4. D-Xylulose 5-phosphate <=> D-Ribulose 5-phosphate. D-Ribulose 5-phosphate <=> D-Xylulose 5-phosphate (R01529, EC 5.1.3.1). Catalysed by ribulose-phosphate 3-epimerase: 105331731.
5. D-Ribulose 5-phosphate <=> D-Ribose 5-phosphate. D-Ribose 5-phosphate <=> D-Ribulose 5-phosphate (R01056, EC 5.3.1.6). Catalysed by ribose 5-phosphate isomerase A: 105334367.

Citrate cycle, first carbon oxidation, oxaloacetate => 2-oxoglutarate (module M00010, complete in this genome):
1. Oxaloacetate + Acetyl-CoA => Citrate. Citrate + CoA <=> Acetyl-CoA + H2O + Oxaloacetate (R00351, EC 2.3.3.1). Catalysed by citrate synthase: 105328869.
2. Citrate => Isocitrate. Citrate <=> cis-Aconitate + H2O (R01325, EC 4.2.1.3). Catalysed by aconitate hydratase: 105317044, 105338798. Then: Isocitrate <=> cis-Aconitate + H2O (R01900, EC 4.2.1.3). Catalysed by aconitate hydratase: 105317044, 105338798. Alternatively: Citrate <=> Isocitrate (R01324, EC 4.2.1.3). Catalysed by aconitate hydratase: 105317044, 105338798.
3. Isocitrate => 2-Oxoglutarate. Isocitrate + NADP+ <=> Oxalosuccinate + NADPH + H+ (R01899, EC 1.1.1.42). Catalysed by isocitrate dehydrogenase: 105330227, 105343391. Then: Oxalosuccinate <=> 2-Oxoglutarate + CO2 (R00268, EC 1.1.1.42). Catalysed by isocitrate dehydrogenase: 105330227, 105343391. Alternatively: Isocitrate + NADP+ <=> 2-Oxoglutarate + CO2 + NADPH + H+ (R00267, EC 1.1.1.42). Catalysed by isocitrate dehydrogenase: 105330227, 105343391. Alternatively: Isocitrate + NAD+ <=> 2-Oxoglutarate + CO2 + NADH + H+ (R00709, EC 1.1.1.41). Catalysed by isocitrate dehydrogenase (NAD+): 105326646, 105334926, 105349203.

Serine biosynthesis, glycerate-3P => serine (module M00020, complete in this genome):
1. 3-Phospho-D-glycerate <=> 3-Phosphonooxypyruvate. 3-Phospho-D-glycerate + NAD+ <=> 3-Phosphonooxypyruvate + NADH + H+ (R01513, EC 1.1.1.95). Catalysed by D-3-phosphoglycerate dehydrogenase / 2-oxoglutarate reductase: 105337408.
2. 3-Phosphonooxypyruvate <=> O-Phospho-L-serine. O-Phospho-L-serine + 2-Oxoglutarate <=> 3-Phosphonooxypyruvate + L-Glutamate (R04173, EC 2.6.1.52). Catalysed by phosphoserine aminotransferase: 105325247.
3. O-Phospho-L-serine => L-Serine. O-Phospho-L-serine + H2O <=> L-Serine + Orthophosphate (R00582, EC 3.1.3.3). Catalysed by phosphoserine phosphatase: 105329938.

Proline biosynthesis, glutamate => proline (module M00015, complete in this genome):
1. L-Glutamate => L-Glutamyl 5-phosphate. ATP + L-Glutamate <=> ADP + L-Glutamyl 5-phosphate (R00239, EC 2.7.2.11). Catalysed by delta-1-pyrroline-5-carboxylate synthetase: 105348527.
2. L-Glutamyl 5-phosphate => L-Glutamate 5-semialdehyde. L-Glutamate 5-semialdehyde + Orthophosphate + NADP+ <=> L-Glutamyl 5-phosphate + NADPH + H+ (R03313, EC 1.2.1.41). Catalysed by delta-1-pyrroline-5-carboxylate synthetase: 105348527.
3. L-Glutamate 5-semialdehyde => (S)-1-Pyrroline-5-carboxylate. L-Glutamate 5-semialdehyde <=> (S)-1-Pyrroline-5-carboxylate + H2O (R03314). Non-enzymatic.
4. (S)-1-Pyrroline-5-carboxylate => L-Proline. L-Proline + NADP+ <=> (S)-1-Pyrroline-5-carboxylate + NADPH + H+ (R01251, EC 1.5.1.2). Catalysed by pyrroline-5-carboxylate reductase: 105331115, 105345505.

Cysteine biosynthesis, homocysteine + serine => cysteine (module M00338, complete in this genome):
1. L-Serine + L-Homocysteine => L-Cystathionine. L-Serine + L-Homocysteine <=> L-Cystathionine + H2O (R01290, EC 4.2.1.22). Catalysed by cystathionine beta-synthase: 105336612.
2. L-Cystathionine => L-Cysteine. L-Cystathionine + H2O <=> L-Cysteine + Ammonia + 2-Oxobutanoate (R01001, EC 4.4.1.1). Catalysed by cystathionine gamma-lyase: 105327873.

Urea cycle (module M00029, partly present):
1. Ammonia => Carbamoyl phosphate. Reaction R00149. No gene is listed for this step.
2. Carbamoyl phosphate + L-Ornithine => L-Citrulline. Reaction R01398. No gene is listed for this step.
3. L-Citrulline + L-Aspartate => N-(L-Arginino)succinate. ATP + L-Citrulline + L-Aspartate <=> AMP + Diphosphate + N-(L-Arginino)succinate (R01954, EC 6.3.4.5). Catalysed by argininosuccinate synthase: 105329888.
4. N-(L-Arginino)succinate => L-Arginine + Fumarate. N-(L-Arginino)succinate <=> Fumarate + L-Arginine (R01086, EC 4.3.2.1). Catalysed by argininosuccinate lyase: 105324973.
5. L-Arginine => L-Ornithine + Urea. L-Arginine + H2O <=> L-Ornithine + Urea (R00551, EC 3.5.3.1). Catalysed by arginase: 105339545.

Further reactions:
3-Methyl-2-oxobutanoic acid <=> L-Valine. L-Valine + 2-Oxoglutarate <=> 3-Methyl-2-oxobutanoic acid + L-Glutamate (R01214, EC 2.6.1.42). Catalysed by branched-chain amino acid aminotransferase: 105326858.
(S)-3-Methyl-2-oxopentanoic acid <=> L-Isoleucine. L-Isoleucine + 2-Oxoglutarate <=> (S)-3-Methyl-2-oxopentanoic acid + L-Glutamate (R02199, EC 2.6.1.42). Catalysed by branched-chain amino acid aminotransferase: 105326858.
meso-2,6-Diaminoheptanedioate => L-Lysine. meso-2,6-Diaminoheptanedioate <=> L-Lysine + CO2 (R00451, EC 4.1.1.20). Catalysed by diaminopimelate decarboxylase: 105347887.
L-Homocysteine => L-Methionine. 5-Methyltetrahydrofolate + L-Homocysteine <=> Tetrahydrofolate + L-Methionine (R00946, EC 2.1.1.13). Catalysed by 5-methyltetrahydrofolate--homocysteine methyltransferase: 105340692.
L-Threonine => 2-Oxobutanoate. L-Threonine <=> 2-Oxobutanoate + Ammonia (R00996, EC 4.3.1.19). Catalysed by threonine dehydratase: 105331397; L-serine/L-threonine ammonia-lyase: 105345373, 105345374.
L-Methionine => S-Adenosyl-L-methionine. Orthophosphate + Diphosphate + S-Adenosyl-L-methionine <=> ATP + L-Methionine + H2O (R00177, EC 2.5.1.6). Catalysed by S-adenosylmethionine synthetase: 105331483, 105333126, 105333154, 105340424.
N-Acetylornithine => L-Ornithine. N-Acetylornithine + H2O <=> Acetate + L-Ornithine (R00669, EC 3.5.1.14). Catalysed by aminoacylase: 105336810, 117682059, 136274918.
D-Fructose 6-phosphate <=> D-Fructose 1,6-bisphosphate. ATP + D-Fructose 6-phosphate <=> ADP + D-Fructose 1,6-bisphosphate (R00756, EC 2.7.1.11). Catalysed by 6-phosphofructokinase 1: 105330927.
D-Fructose 1,6-bisphosphate <=> D-Glyceraldehyde 3-phosphate. D-Fructose 1,6-bisphosphate <=> Glycerone phosphate + D-Glyceraldehyde 3-phosphate (R01068, EC 4.1.2.13). Catalysed by fructose-bisphosphate aldolase, class I: 105335896, 105338126.
Phenylpyruvate => L-Phenylalanine. L-Phenylalanine + 2-Oxoglutarate <=> Phenylpyruvate + L-Glutamate (R00694, EC 2.6.1.1). Catalysed by aspartate aminotransferase, cytoplasmic: 105330192; aspartate aminotransferase, mitochondrial: 105318268.
3-(4-Hydroxyphenyl)pyruvate => L-Tyrosine. L-Tyrosine + 2-Oxoglutarate <=> 3-(4-Hydroxyphenyl)pyruvate + L-Glutamate (R00734, EC 2.6.1.1). Catalysed by aspartate aminotransferase, cytoplasmic: 105330192; aspartate aminotransferase, mitochondrial: 105318268.
O-Acetyl-L-serine + Hydrogen sulfide => L-Cysteine. O-Acetyl-L-serine + Hydrogen sulfide <=> L-Cysteine + Acetate (R00897, EC 2.5.1.47). Catalysed by cysteine synthase: 105340687.
D-Ribose 5-phosphate => 5-Phospho-alpha-D-ribose 1-diphosphate. ATP + D-Ribose 5-phosphate <=> AMP + 5-Phospho-alpha-D-ribose 1-diphosphate (R01049, EC 2.7.6.1). Catalysed by ribose-phosphate pyrophosphokinase: 105329847.
Pyruvate => Oxaloacetate. ATP + Pyruvate + HCO3- <=> ADP + Orthophosphate + Oxaloacetate (R00344, EC 6.4.1.1). Catalysed by pyruvate carboxylase: 105326362.
L-Aspartate <=> Oxaloacetate. L-Aspartate + 2-Oxoglutarate <=> Oxaloacetate + L-Glutamate (R00355, EC 2.6.1.1). Catalysed by aspartate aminotransferase, cytoplasmic: 105330192; aspartate aminotransferase, mitochondrial: 105318268.
L-Aspartate => L-Asparagine. ATP + L-Aspartate + L-Glutamine + H2O <=> AMP + Diphosphate + L-Asparagine + L-Glutamate (R00578, EC 6.3.5.4). Catalysed by asparagine synthase (glutamine-hydrolysing): 105329390.
L-Glutamate => L-Glutamine. ATP + L-Glutamate + Ammonia <=> ADP + Orthophosphate + L-Glutamine (R00253, EC 6.3.1.2). Catalysed by glutamine synthetase: 105322262, 105322265, 105326221, 105326224, 105326835, 117690855.
L-Threonine <=> Glycine. L-Threonine <=> Glycine + Acetaldehyde (R00751, EC 4.1.2.48). Catalysed by threonine aldolase: 105329466.
Glycine <=> L-Serine. 5,10-Methylenetetrahydrofolate + Glycine + H2O <=> Tetrahydrofolate + L-Serine (R00945, EC 2.1.2.1). Catalysed by glycine hydroxymethyltransferase: 105323187, 105333843.
L-Serine => Pyruvate. L-Serine <=> Pyruvate + Ammonia (R00220, EC 4.3.1.17, 4.3.1.19). Catalysed by threonine dehydratase: 105331397; L-serine/L-threonine ammonia-lyase: 105345373, 105345374.
2-Oxoglutarate <=> L-Glutamate. L-Alanine + 2-Oxoglutarate <=> Pyruvate + L-Glutamate (R00258, EC 2.6.1.2). Catalysed by alanine transaminase: 105330743, 105333876.
(S)-1-Pyrroline-5-carboxylate => L-Proline. L-Proline + NAD+ <=> (S)-1-Pyrroline-5-carboxylate + NADH + H+ (R01248, EC 1.5.1.2). Catalysed by pyrroline-5-carboxylate reductase: 105331115, 105345505.
O-Phospho-L-serine => L-Cysteine. O-Phospho-L-serine + Hydrogen sulfide <=> L-Cysteine + Orthophosphate (R07274, EC 2.5.1.47). Catalysed by cysteine synthase: 105340687.
L-Phenylalanine => L-Tyrosine. Tetrahydrobiopterin + L-Phenylalanine + Oxygen <=> Dihydrobiopterin + L-Tyrosine + H2O (R01795, EC 1.14.16.1). Catalysed by phenylalanine-4-hydroxylase: 105343048, 117690807.
L-Leucine <=> 4-Methyl-2-oxopentanoate. L-Leucine + 2-Oxoglutarate <=> 4-Methyl-2-oxopentanoate + L-Glutamate (R01090, EC 2.6.1.42). Catalysed by branched-chain amino acid aminotransferase: 105326858.

Other genes on the map:
105337796: glutamate synthase [NADH], amyloplastic-like isoform X1 [K00264; EC 1.4.1.14]

Modules complete in this genome:
Serine biosynthesis, glycerate-3P => serine (M00020)
Cysteine biosynthesis, homocysteine + serine => cysteine (M00338)
Citrate cycle, first carbon oxidation, oxaloacetate => 2-oxoglutarate (M00010)
Glycolysis, core module involving three-carbon compounds (M00002)
PRPP biosynthesis, ribose-5P => PRPP (M00005)
Pentose phosphate pathway, non-oxidative phase, fructose-6P => ribose-5P (M00007)
Proline biosynthesis, glutamate => proline (M00015)
